Pyruvate metabolism in Heliobacterium modesticaldum (strain ATCC 51547 / Ice1)
Subsystem of Path2Models BMID000000140394, a genome-scale metabolic model of Heliobacterium modesticaldum (strain ATCC 51547 / Ice1). It holds 39 reactions and 61 genes.
The model assigns no subsystems; reactions are grouped by the KEGG pathway of their KEGG reaction, so a group may be only a fragment of its pathway. Arrows are two-way because the pipeline did not curate directions.

1. Acetyl-CoA:acetyl-CoA C-acetyltransferase, EC 2.3.1.16, 2.3.1.9
   CoA + acetoacetyl-CoA(4-) <-> 2 acetyl-CoA(4-)  (intracellular)
   Genes: HM1_0896
   KEGG R00238

2. acetyl-CoA:3-methyl-2-oxobutanoate C-acetyltransferase (thioester-hydrolysing, carboxymethyl-forming), EC 2.3.3.13, 4.1.3.12
   H2O + acetyl-CoA(4-) + 3-methyl-2-oxobutanoate <-> H(+) + CoA + (2S)-2-isopropylmalate(2-)  (intracellular)
   Genes: HM1_1515 or HM1_1519 or MetaCyc_GI46_1508_MONOMER
   KEGG R01213

3. acetyl-CoA:2-oxoglutarate C-acetyltransferase (thioester-hydrolysing, carboxymethyl forming), EC 2.3.3.14, 4.1.3.21
   H2O + 2-oxoglutarate + acetyl-CoA(4-) <-> H(+) + (2R)-homocitrate + CoA  (intracellular)
   Genes: HM1_0858 or HM1_2993 or MetaCyc_GI46_1111_MONOMER
   KEGG R00271

4. acetaldehyde:NAD+ oxidoreductase (CoA-acetylating), EC 1.2.1.10
   H(+) + NADH(2-) + acetyl-CoA(4-) <-> CoA + acetaldehyde + NAD(+)  (intracellular)
   Genes: HM1_2632 or MetaCyc_GI46_2647_MONOMER
   KEGG R00228

5. (S)-Lactate:NAD+ oxidoreductase, EC 1.1.1.27
   H(+) + NADH(2-) + pyruvate <-> (S)-lactate + NAD(+)  (intracellular)
   Genes: HM1_2756 or MetaCyc_GI46_2771_MONOMER
   KEGG R00703

6. (S)-Lactate:ferricytochrome-c 2-oxidoreductase, EC 1.1.2.3
   2 H(+) + pyruvate + 2 ferrocytochrome c <-> (S)-lactate + 2 ferricytochrome c  (intracellular)
   Genes: HM1_2756
   KEGG R00196

7. (S)-Lactate:oxaloacetate oxidoreductase, EC 1.1.99.7
   pyruvate + (S)-malate <-> (S)-lactate + oxaloacetate  (intracellular)
   Genes: HM1_2756
   KEGG R01447

8. (S)-lactaldehyde:NAD+ oxidoreductase, EC 1.2.1.-, 1.2.1.21, 1.2.1.22
   H2O + (S)-lactaldehyde + NAD(+) <-> 2 H(+) + NADH(2-) + (S)-lactate  (intracellular)
   KEGG R01446

9. (S)-malate:NAD+ oxidoreductase, EC 1.1.1.299, 1.1.1.37, 1.1.1.38
   H(+) + NADH(2-) + oxaloacetate <-> NAD(+) + (S)-malate  (intracellular)
   Genes: HM1_1472
   KEGG R00342

10. (S)-malate hydro-lyase (fumarate-forming), EC 4.2.1.2
   H2O + fumarate(2-) <-> (S)-malate  (intracellular)
   Genes: HM1_0463 or HM1_0464 or MetaCyc_GI46_319_MONOMER or MetaCyc_GI46_320_MONOMER
   KEGG R01082

11. (S)-malate:NADP+ oxidoreductase, EC 1.1.1.299, 1.1.1.82
   H(+) + oxaloacetate + NADPH <-> NADP(+) + (S)-malate  (intracellular)
   Genes: HM1_1472 or MetaCyc_GI46_1465_MONOMER
   KEGG R00343

12. acetyl-CoA:glyoxylate C-acetyltransferase (thioester-hydrolysing, carboxymethyl-forming), EC 2.3.3.9, 4.1.3.2
   H2O + acetyl-CoA(4-) + glyoxylate <-> H(+) + CoA + (S)-malate  (intracellular)
   KEGG R00472

13. (S)-Malate:NADP+ oxidoreductase(oxaloacetate-decarboxylating), EC 1.1.1.38, 1.1.1.39, 1.1.1.40, 4.1.1.3
   CO(2) + pyruvate + NADPH <-> NADP(+) + (S)-malate  (intracellular)
   Genes: MetaCyc_GI46_1465_MONOMER
   KEGG R00216

14. (S)-malate:NAD+ oxidoreductase (decarboxylating), EC 1.1.1.38, 1.1.1.39, 1.1.1.40, 4.1.1.3
   NAD(+) + (S)-malate <-> NADH(2-) + CO(2) + pyruvate  (intracellular)
   Genes: MetaCyc_GI46_1465_MONOMER
   KEGG R00214

15. ATP:oxaloacetate carboxy-lyase (transphosphorylating;phosphoenolpyruvate-forming), EC 4.1.1.49
   CO(2) + ADP + phosphoenolpyruvate <-> ATP + oxaloacetate  (intracellular)
   Genes: HM1_2773 or MetaCyc_GI46_2788_MONOMER
   KEGG R00341

16. oxaloacetate carboxy-lyase (pyruvate-forming), EC 1.1.1.38, 1.1.1.40, 4.1.1.-, 4.1.1.3
   H(+) + oxaloacetate <-> CO(2) + pyruvate  (intracellular)
   Genes: HM1_0282 or MetaCyc_GI46_403_MONOMER
   KEGG R00217, R00219

17. pyruvate:thiamin diphosphate acetaldehydetransferase (decarboxylating), EC 1.2.4.1, 2.2.1.6, 4.1.1.1
   H(+) + H(+) + pyruvate + Thiamine diphosphate <-> CO(2) + 2-Hydroxyethyl-ThPP  (intracellular)
   Genes: HM1_1512 or HM1_1514 or HM1_1979 or HM1_1980
   KEGG R00014

18. phosphate:oxaloacetate carboxy-lyase (adding phosphate;phosphoenolpyruvate-forming), EC 4.1.1.31
   H(+) + oxaloacetate + phosphate <-> CO(2) + H2O + phosphoenolpyruvate  (intracellular)
   Genes: HM1_2773
   KEGG R00345

19. GTP:oxaloacetate carboxy-lyase (adding GTP;phosphoenolpyruvate-forming), EC 4.1.1.32
   H(+) + oxaloacetate + GTP <-> CO(2) + GDP(2-) + phosphoenolpyruvate  (intracellular)
   Genes: HM1_2773 or MetaCyc_GI46_2788_MONOMER
   KEGG R00431

20. ITP:oxaloacetate carboxy-lyase (adding ITP; phosphoenolpyruvate-forming), EC 4.1.1.32, 4.1.1.49
   H(+) + CO(2) + phosphoenolpyruvate + IDP <-> ITP(3-) + oxaloacetate  (intracellular)
   Genes: HM1_2773
   KEGG R00726

21. Pyruvate:carbon-dioxide ligase (ADP-forming), EC 6.4.1.1
   pyruvate + ATP + bicarbonate <-> H(+) + oxaloacetate + ADP + phosphate  (intracellular)
   Genes: HM1_0282 or MetaCyc_GI46_501_MONOMER
   KEGG R00344

22. diphosphate:oxaloacetate carboxy-lyase (transphosphorylating;phosphoenolpyruvate-forming), EC 4.1.1.38
   CO(2) + phosphoenolpyruvate + phosphate <-> diphosphate(3-) + oxaloacetate  (intracellular)
   Genes: MetaCyc_GI46_2788_MONOMER
   KEGG R00346

23. ATP:pyruvate,phosphate phosphotransferase, EC 2.7.9.1
   pyruvate + ATP + phosphate <-> H(+) + diphosphate(3-) + AMP + phosphoenolpyruvate  (intracellular)
   Genes: HM1_2461 or MetaCyc_GI46_2477_MONOMER
   KEGG R00206

24. ATP:pyruvate 2-O-phosphotransferase, EC 2.7.1.40
   pyruvate + ATP <-> H(+) + ADP + phosphoenolpyruvate  (intracellular)
   Genes: HM1_0076 or HM1_1600 or HM1_0677 or MetaCyc_GI46_76_MONOMER or MetaCyc_GI46_1592_MONOMER
   KEGG R00200

25. NTP:pyruvate O2-phosphotransferase, EC 2.7.1.40
   pyruvate + ribonucleoside triphosphate <-> ribonucleoside diphosphate + phosphoenolpyruvate  (intracellular)
   Genes: HM1_0076 or HM1_1600
   KEGG R02320

26. ATP:pyruvate,water phosphotransferase, EC 2.7.9.2
   H2O + pyruvate + ATP <-> 2 H(+) + AMP + phosphoenolpyruvate + phosphate  (intracellular)
   Genes: HM1_0076 or HM1_1600 or MetaCyc_GI46_2477_MONOMER
   KEGG R00199

27. ATP:acetate adenylyltransferase, EC 6.2.1.1
   H(+) + acetate + ATP <-> diphosphate(3-) + acetyl AMP  (intracellular)
   Genes: HM1_0951
   KEGG R00316

28. acetyl adenylate:CoA acetyltransferase, EC 6.2.1.1
   H(+) + AMP + acetyl-CoA(4-) <-> CoA + acetyl AMP  (intracellular)
   Genes: HM1_0951
   KEGG R00236

29. diphosphate:acetate phosphotransferase, EC 2.7.2.12
   acetyl phosphate(2-) + phosphate <-> diphosphate(3-) + acetate  (intracellular)
   Genes: HM1_2157
   KEGG R00320

30. ATP:acetate phosphotransferase, EC 2.7.2.1, 2.7.2.15
   acetyl phosphate(2-) + ADP <-> acetate + ATP  (intracellular)
   Genes: HM1_2157 or MetaCyc_GI46_2149_MONOMER
   KEGG R00315

31. Acetate:CoA ligase (ADP-forming), EC 6.2.1.13
   CoA + acetate + ATP <-> acetyl-CoA(4-) + ADP + phosphate  (intracellular)
   Genes: HM1_0951 or MetaCyc_GI46_1018_MONOMER
   KEGG R00229

32. acetyl-CoA:phosphate acetyltransferase, EC 2.3.1.8
   CoA + acetyl phosphate(2-) <-> acetyl-CoA(4-) + phosphate  (intracellular)
   Genes: HM1_0445 or MetaCyc_GI46_338_MONOMER
   KEGG R00230

33. Acetyl-CoA:carbon-dioxide ligase (ADP-forming), EC 6.4.1.2
   H(+) + malonyl-CoA(5-) + ADP + phosphate <-> acetyl-CoA(4-) + ATP + bicarbonate  (intracellular)
   Genes: HM1_0080 or HM1_0081 or HM1_0283
   KEGG R00742

34. pyruvate:ferredoxin 2-oxidoreductase (CoA-acetylating), EC 1.2.7.-, 1.2.7.1
   H(+) + CO(2) + reduced ferredoxin + acetyl-CoA(4-) <-> CoA + oxidized ferredoxin + pyruvate  (intracellular)
   Genes: HM1_0807
   KEGG R01196

35. (R)-Lactate:NAD+ oxidoreductase, EC 1.1.1.28
   H(+) + NADH(2-) + pyruvate <-> (R)-lactate + NAD(+)  (intracellular)
   Genes: MetaCyc_GI46_1118_MONOMER
   KEGG R00704

36. enzyme N6-(dihydrolipoyl)lysine:NAD+ oxidoreductase, EC 1.8.1.4
   H(+) + NADH(2-) + Enzyme N6-(lipoyl)lysine <-> dihydrolipoylprotein + NAD(+)  (intracellular)
   Genes: HM1_0357 or HM1_0358 or HM1_0359 or HM1_0360 or HM1_0802 or HM1_0803 or HM1_0804 or HM1_0805 or HM1_2762 or HM1_2763 or HM1_2766 or HM1_2767
   KEGG R07618

37. Acetyl-CoA:formate C-acetyltransferase, EC 1.97.1.4, 2.3.1.54
   CoA + pyruvate <-> acetyl-CoA(4-) + formate  (intracellular)
   KEGG R00212

38. Acetyl-CoA hydrolase, EC 3.1.2.1
   H2O + acetyl-CoA(4-) <-> H(+) + CoA + acetate  (intracellular)
   Genes: MetaCyc_GI46_438_MONOMER or MetaCyc_GI46_1441_MONOMER
   KEGG R00227

39. Succinate:ubiquinone oxidoreductase, EC 1.3.5.1
   succinate(2-) + Ubiquinone <-> Ubiquinol + fumarate(2-)  (intracellular)
   Genes: HM1_0371 or HM1_0372 or HM1_0373
   KEGG R02164